ML_bin_26_pep (JianfengLiu1/Biohydrogen_GEMs_iMeta): Anaplerotic Reactions
Organism: an organism or community that the file does not name
5 reactions and 3 genes.
The model file names no subsystems; reactions are grouped by the subsystem or pathway that their identifiers have in BiGG, VMH, KEGG or MetaCyc, so a group may be only a fragment of its pathway.

reaction | equation | compartment | EC | gene rule | PMID
ME1: Malic enzyme (NAD) | L-Malate + NAD+ → CO2 + NADH + Pyruvate | cytosol | 1.1.1.38, 1.1.1.39 | ML_bin_26_GM002295 | -
ME2: Malic enzyme (NADP) | L-Malate + NADP+ → CO2 + NADPH + Pyruvate | cytosol | 1.1.1.40 | ML_bin_26_GM002295 | -
PPA: Inorganic diphosphatase | H2O + Diphosphate → H+ + 2 Phosphate | cytosol | 3.6.1.1 | ML_bin_26_GM002266 | -
PPA2: Inorganic triphosphatase | H2O + Inorganic triphosphate → H+ + Phosphate + Diphosphate | cytosol | 3.6.1.25 | ML_bin_26_GM002266 | -
PPCK: Phosphoenolpyruvate carboxykinase | ATP + Oxaloacetate → ADP + CO2 + Phosphoenolpyruvate | cytosol | 4.1.1.49 | ML_bin_26_GM001721 | -

Genes: ML_bin_26_GM002295, ML_bin_26_GM002266, ML_bin_26_GM001721